Glycolysis / Gluconeogenesis in Capnocytophaga gingivalis
Subsystem of 1017.4 (emmamglass/ProbioticsAndWomensHealth), a genome-scale metabolic model of Capnocytophaga gingivalis. It holds 19 reactions and 21 genes.
The model file names no subsystems; reactions are grouped by the subsystem or pathway that their identifiers have in BiGG, VMH, KEGG or MetaCyc, so a group may be only a fragment of its pathway.
Identifiers like cgh:CGC50_00065 are KEGG genes, often of other species, which seem to stand in for this genome's matching genes.

reaction | equation | compartment | EC | gene rule | PMID
rxn38077_c: DIHYDLIPACETRANS-RXN | Dihydrolipoamide + Acetyl-CoA <-> S-Acetyldihydrolipoamide + CoA | cytosol | 2.3.1.12 | cgh:CGC50_00065 | -
rxn34254_c: 2-(alpha-Hydroxyethyl)thiamine diphosphate:lipoamide | Lipoamide + 2-Hydroxyethyl-ThPP <-> TPP + S-Acetyldihydrolipoamide | cytosol | 1.2.4.1 | cgh:CGC50_00060 or cgh:CGC50_04080 | -
rxn31361_c: pyruvate dehydrogenase E1 component alpha subunit | Pyruvate + TPP + H+ -> 2-Hydroxyethyl-ThPP + CO2 | cytosol | 1.2.4.1, 2.2.1.6, 4.1.1.1 | cgh:CGC50_00060 or cgh:CGC50_04080 | -
rxn33867_c: Phosphoglucomutase | Glucose-1-phosphate <-> D-glucose-6-phosphate | cytosol | 5.4.2.2, 5.4.2.5 | sll:SLITO_v1c08020 or cgh:CGC50_13185 | -
rxn34220_c: Glucose-6-Phosphate Isomerase | D-glucose-6-phosphate <-> beta-D-Glucose 6-phosphate | cytosol | 5.1.3.15, 5.3.1.9 | cgh:CGC50_07820 | -
rxn33486_c: Glucose-6-Phosphate Isomerase | beta-D-Glucose 6-phosphate <-> D-fructose-6-phosphate | cytosol | 5.3.1.9 | cgh:CGC50_07820 | -
rxn31329_c: Enzyme N6-(Dihydrolipoyl)Lysine:Nad+ Oxidoreductase; Dihydrolipoyl Dehydrogenase | NAD + Dihydrolipoamide-E <-> Enzyme N6-(lipoyl)lysine + NADH + H+ | cytosol | 1.8.1.4 | cgh:CGC50_04720 or cgh:CGC50_01400 | -
rxn35519_c: ATP:oxaloacetate carboxy-lyase (transphosphorylating) | ATP + Oxaloacetate <-> ADP + CO2 + Phosphoenolpyruvate | cytosol | 4.1.1.49 | cgh:CGC50_00845 | -
rxn37953_c: 14-3-2-protein | 2-Phospho-D-glycerate <-> H2O + Phosphoenolpyruvate | cytosol | 4.2.1.11 | cgh:CGC50_10460 | -
rxn35242_c: ATP:pyruvate 2-O-phosphotransferase | ADP + Phosphoenolpyruvate + H+ <-> ATP + Pyruvate | cytosol | 2.7.1.40 | cgh:CGC50_12615 | -
rxn38399_c: RXN-6182 | 6-O-phosphonato-alpha-D-glucopyranose <-> 6-O-phosphonato-beta-D-fructofuranose | cytosol | 5.3.1.9 | cgh:CGC50_07820 | -
rxn38004_c: 6-phosphofructokinase | 6-O-phosphonato-beta-D-fructofuranose + ATP <-> ADP + H+ + 1,6-di-O-phosphonato-beta-D-fructofuranose | cytosol | 2.7.1.11 | cgh:CGC50_01575 | -
rxn38097_c: 1,6-Diphosphofructose aldolase | 1,6-di-O-phosphonato-beta-D-fructofuranose <-> Glycerone-phosphate + Glyceraldehyde3-phosphate | cytosol | 4.1.2.13 | cgh:CGC50_08045 or cgh:CGC50_13070 | -
rxn33035_c: Triosephosphate Isomerase | Glyceraldehyde3-phosphate <-> Glycerone-phosphate | cytosol | 5.3.1.1 | peo:AS203_08950 or cgh:CGC50_04520 | -
rxn38113_c: 3-phosphoglyceraldehyde dehydrogenase | NAD + Phosphate + Glyceraldehyde3-phosphate <-> 1,3-Bisphospho-D-glycerate + NADH + H+ | cytosol | 1.2.1.12, 1.2.1.59 | cgh:CGC50_01195 | -
rxn38257_c: 3-PGK | ATP + 3-Phosphoglycerate <-> ADP + 1,3-Bisphospho-D-glycerate | cytosol | 2.7.2.3 | cgh:CGC50_02000 | -
rxn00779_c: D-glyceraldehyde 3-phosphate:NADP+ oxidoreductase | H2O + NADP + Glyceraldehyde3-phosphate <-> NADPH + 2 H+ + 3-Phosphoglycerate | cytosol | 1.2.1.9 | cgh:CGC50_13510 | -
rxn35234_c: 2-Phospho-D-glycerate 2,3-phosphomutase | 3-Phosphoglycerate <-> 2-Phospho-D-glycerate | cytosol | 5.4.2.1, 5.4.2.11, 5.4.2.12 | cgh:CGC50_05270 | -
rxn30665_c: D-fructose 1,6-diphosphatase | H2O + 1,6-di-O-phosphonato-beta-D-fructofuranose <-> Phosphate + 6-O-phosphonato-beta-D-fructofuranose | cytosol | 3.1.3.11 | cgh:CGC50_13605 | -

Genes: cgh:CGC50_00065, peo:AS203_08950, cgh:CGC50_04520, cgh:CGC50_01195, cgh:CGC50_08045, cgh:CGC50_13070, cgh:CGC50_00060, cgh:CGC50_04080, cgh:CGC50_10460, cgh:CGC50_01575, sll:SLITO_v1c08020, cgh:CGC50_13185, cgh:CGC50_04720, cgh:CGC50_01400, cgh:CGC50_00845, cgh:CGC50_07820, cgh:CGC50_05270, cgh:CGC50_02000, cgh:CGC50_13605, cgh:CGC50_12615, cgh:CGC50_13510